SRR9222046.asm1 (Gibbons-Lab/2021_microbiome_course_data): PEP-dependent transporter
Organism: an organism or community that the file does not name
5 reactions and 7 genes.
The model file names no subsystems; reactions are grouped by the subsystem or pathway that their identifiers have in BiGG, VMH, KEGG or MetaCyc, so a group may be only a fragment of its pathway.

- Cellobiose [extracellular space] + 2 H+ [cytosol] + Phosphoenolpyruvate [cytosol] => Cellobiose 6 phosphate C12H21O14P [cytosol] + Pyruvate [cytosol]. CELLBpts_2, encoded by k141_19_15 or (k141_19_15 and k141_19_17).
- Diacetylchitobiose [extracellular space] + Phosphoenolpyruvate [cytosol] => Diacetylchitobiose-6-phosphate [cytosol] + Pyruvate [cytosol]. DACHpts, encoded by k141_19_15.
- Alpha D-glucose [extracellular space] + Phosphoenolpyruvate [cytosol] => Alpha-D-glucose 6 phosphate [cytosol] + Pyruvate [cytosol]. GLCADpts, encoded by k141_17_64 or k141_54_157.
- Phosphoenolpyruvate [cytosol] + D-Sorbitol [extracellular space] => Pyruvate [cytosol] + D-Sorbitol 6-phosphate [cytosol]. D-sorbitol transport via PEP:Pyr PTS, encoded by k141_49_409 and k141_49_410.
- Phosphoenolpyruvate [cytosol] + Tagatose [extracellular space] => Pyruvate [cytosol] + D-Tagatose 6-phosphate [cytosol]. TGTpts, encoded by k141_49_26.

Genes: k141_19_15, k141_19_17, k141_17_64, k141_54_157, k141_49_409, k141_49_410, k141_49_26